AGORA2 Thermus scotoductus DSM 8553: Glycine, serine, alanine, and threonine metabolism
Organism: Thermus scotoductus DSM 8553
16 reactions and 16 genes.

1. aspartate kinase, irreversible (ASPKi)
   L-aspartate + ATP → 4-Phospho-L-aspartate + ADP  (cytosol)
   Genes: F604_RS0100515

2. aspartate-semialdehyde dehydrogenase (ASAD), EC 1.2.1.11
   L-Aspartate 4-semialdehyde + NADP+ + phosphate ⇌ 4-Phospho-L-aspartate + H+ + NADPH  (cytosol)
   Genes: F604_RS0100910

3. Glycine Hydroxymethyltransferase, Reversible (GHMT2r), EC 2.1.2.1
   L-serine + 5,6,7,8-Tetrahydrofolate ⇌ Glycine + H2O + 5,10-Methylenetetrahydrofolate  (cytosol)
   Genes: glyA [F604_RS0106105]

4. glycine-cleavage complex (GCCa), EC 1.4.4.2
   Glycine + H+ + Lipoylprotein → S-Aminomethyldihydrolipoylprotein + CO2  (cytosol)
   Genes: gcvPB [F604_RS0100485] or gcvPA [F604_RS0100480]

5. glycine cleavage complex (GCCb), EC 2.1.2.10
   S-Aminomethyldihydrolipoylprotein + 5,6,7,8-Tetrahydrofolate → Dihydrolipolprotein + 5,10-Methylenetetrahydrofolate + Ammonium  (cytosol)
   Genes: gcvT [F604_RS0100470] and gcvH [F604_RS0100475]

6. glycine-cleavage complex (GCCc), EC 1.8.1.4
   Dihydrolipolprotein + NAD+ → H+ + Lipoylprotein + NADH  (cytosol)
   Genes: (gcvH [F604_RS0100475] and unknown gene) or (gcvH [F604_RS0100475] and gcvPA [F604_RS0100480] and gcvPB [F604_RS0100485])

7. glycine C-acetyltransferase (GLYAT), EC 2.3.1.29
   Acetyl-CoA + Glycine ⇌ L-2-amino-3-oxobutanoic acid + CoA  (cytosol)
   Genes: F604_RS0105245

8. homoserine dehydrogenase (NADH) (HSDx), EC 1.1.1.3
   L-homoserine + NAD+ ⇌ L-Aspartate 4-semialdehyde + H+ + NADH  (cytosol)
   Genes: F604_RS0102510

9. homoserine dehydrogenase (NADPH) (HSDy), EC 1.1.1.3
   L-homoserine + NADP+ ⇌ L-Aspartate 4-semialdehyde + H+ + NADPH  (cytosol)
   Genes: F604_RS0102510

10. homoserine kinase (HSK), EC 2.7.1.39
   ATP + L-homoserine → ADP + H+ + O-phosphonato-L-homoserine(2-)  (cytosol)
   Genes: thrB [F604_RS0105770]

11. Threonine Synthase (THRS), EC 4.2.3.1
   H2O + O-phosphonato-L-homoserine(2-) → phosphate + L-threonine  (cytosol)
   Genes: thrC [F604_RS0102515]

12. L-threonine dehydrogenase (THRD), EC 1.1.1.103
   NAD+ + L-threonine → L-2-amino-3-oxobutanoic acid + H+ + NADH  (cytosol)
   Genes: tdh [F604_RS0109235]

13. 3-Phospho-D-glycerateNAD+ 2-oxidoreductase (PGCDr), EC 1.1.1.95
   3-Phospho-D-glycerate + NAD+ ⇌ 3-phosphonatooxypyruvate(3-) + H+ + NADH  (cytosol)
   Genes: serA [F604_RS0104225] or F604_RS0106190

14. serine-pyruvate aminotransferase (SPTc), EC 2.6.1.51
   Pyruvate + L-serine ⇌ L-alanine + 3-hydroxypyruvate  (cytosol)
   Genes: F604_RS0110205 and F604_RS0110205

15. glycerate dehydrogenase (GLYD), EC 1.1.1.29
   H+ + 3-hydroxypyruvate + NADH ⇌ D-glycerate + NAD+  (cytosol)
   Genes: F604_RS0106550

16. Glycerate dehydrogenase (NADP) (GLYDy), EC 1.1.1.79, 1.1.1.81
   H+ + 3-hydroxypyruvate + NADPH ⇌ D-glycerate + NADP+  (cytosol)
   Genes: F604_RS0106550